504_or_mb1_mdr_rdr_dp_mb2_lib_bz_fix (JorgeAEP/JorgeEspejel_MasterThesis): Valine, leucine, and isoleucine metabolism
Organism: an organism or community that the file does not name
24 reactions and 23 genes.
The model file names no subsystems; reactions are grouped by the subsystem or pathway that their identifiers have in BiGG, VMH, KEGG or MetaCyc, so a group may be only a fragment of its pathway.

1. L 3 aminoisobutyrate transaminase (3AIBT2)
   L-Alanine + (S)-Methylmalonate semialdehyde <=> L-3-Amino-isobutanoate + Pyruvate  (cytosol)
   Genes: BJFLDI_03729

2. 2-aceto-2-hydroxybutanoate synthase (ACHBS), EC 2.2.1.6
   2-Oxobutanoate + H+ + Pyruvate => (S)-2-Aceto-2-hydroxybutanoate + CO2  (cytosol)
   Genes: BJFLDI_00617 or BJFLDI_03643 or (BJFLDI_00616 and BJFLDI_00617)

3. Ketol-acid reductoisomerase (2-Acetolactate) (KARA2), EC 1.1.1.86
   (S)-2-Aceto-2-hydroxybutanoate + H+ + NADPH <=> (R)-2,3-Dihydroxy-3-methylpentanoate + NADP+  (cytosol)
   Genes: BJFLDI_00615

4. Dihydroxy-acid dehydratase (2,3-dihydroxy-3-methylpentanoate) (DHAD2), EC 4.2.1.9
   (R)-2,3-Dihydroxy-3-methylpentanoate => (S)-3-Methyl-2-oxopentanoate + H2O  (cytosol)
   Genes: BJFLDI_01205 or BJFLDI_03947 or BJFLDI_05632

5. Isoleucine transaminase (ILETA), EC 2.6.1.42
   2-Oxoglutarate + L-Isoleucine <=> (S)-3-Methyl-2-oxopentanoate + L-Glutamate  (cytosol)
   Genes: BJFLDI_04528

6. Leucine transaminase (LEUTA), EC 2.6.1.42, 2.6.1.6, 2.6.1.67
   2-Oxoglutarate + L-Leucine <=> 4-Methyl-2-oxopentanoate + L-Glutamate  (cytosol)
   Genes: BJFLDI_04528

7. Leucine transaminase (irreversible) (LEUTAi), EC 2.6.1.42, 2.6.1.6, 2.6.1.67
   4-Methyl-2-oxopentanoate + L-Glutamate => 2-Oxoglutarate + L-Leucine  (cytosol)
   Genes: BJFLDI_04528

8. Valine transaminase (VALTA), EC 2.6.1.42, 2.6.1.6
   2-Oxoglutarate + L-Valine <=> 3-Methyl-2-oxobutanoate + L-Glutamate  (cytosol)
   Genes: BJFLDI_03516 or BJFLDI_04528

9. 2-isopropylmalate synthase (IPPS), EC 2.3.3.13
   3-Methyl-2-oxobutanoate + Acetyl-CoA + H2O => 3-Carboxy-3-hydroxy-4-methylpentanoate + CoA + H+  (cytosol)
   Genes: BJFLDI_00610 or BJFLDI_04711

10. 2-isopropylmalate hydratase (IPPMIb), EC 4.2.1.33
   2-Isopropylmaleate + H2O <=> 3-Carboxy-3-hydroxy-4-methylpentanoate  (cytosol)
   Genes: BJFLDI_00872 and BJFLDI_00874

11. Valine-pyruvate aminotransferase (VPAMTr), EC 2.6.1.66
   3-Methyl-2-oxobutanoate + L-Alanine <=> Pyruvate + L-Valine  (cytosol)
   Genes: BJFLDI_00461

12. Acetolactate synthase (ACLS), EC 2.2.1.6
   H+ + 2 Pyruvate => (S)-2-Acetolactate + CO2  (cytosol)
   Genes: BJFLDI_00617 or BJFLDI_03643 or (BJFLDI_00616 and BJFLDI_00617)

13. Ketol-acid reductoisomerase (2,3-dihydroxy-3-methylbutanoate) (KARA1), EC 1.1.1.383, 1.1.1.86
   (R)-2,3-Dihydroxy-3-methylbutanoate + NADP+ <=> (S)-2-Acetolactate + H+ + NADPH  (cytosol)
   Genes: BJFLDI_00615

14. 3-hydroxyisobutyryl-CoA hydrolase (3HBCOAHL), EC 3.1.2.4
   (S)-3-Hydroxyisobutyryl-CoA + H2O => 3-Hydroxy-2-methylpropanoate + CoA + H+  (cytosol)
   Genes: BJFLDI_03050

15. Acyl CoA dehydrogenase  isobutyryl CoA (ACOADH2), EC 1.3.99.2
   2 Isobutyryl-CoA + O2 => 2 2-Methylprop-2-enoyl-CoA + 2 H2O  (cytosol)
   Genes: BJFLDI_00086

16. Dihydroxy-acid dehydratase (2,3-dihydroxy-3-methylbutanoate) (DHAD1), EC 4.2.1.9
   (R)-2,3-Dihydroxy-3-methylbutanoate => 3-Methyl-2-oxobutanoate + H2O  (cytosol)
   Genes: BJFLDI_01205 or BJFLDI_03947 or BJFLDI_05632

17. 3-isopropylmalate dehydrogenase (IPMD), EC 1.1.1.85
   3-Carboxy-2-hydroxy-4-methylpentanoate + NAD+ => 3-Carboxy-4-methyl-2-oxopentanoate + H+ + NADH  (cytosol)
   Genes: BJFLDI_00871 or BJFLDI_02771

18. 2-Oxo-4-methyl-3-carboxypentanoate decarboxylation (OMCDC), EC 1.1.1.85
   3-Carboxy-4-methyl-2-oxopentanoate + H+ => 4-Methyl-2-oxopentanoate + CO2  (cytosol)
   Genes: none (spontaneous)

19. 3-isopropylmalate dehydratase (IPPMIa), EC 4.2.1.33
   3-Carboxy-2-hydroxy-4-methylpentanoate <=> 2-Isopropylmaleate + H2O  (cytosol)
   Genes: BJFLDI_00872 and BJFLDI_00874

20. Isovaleryl CoA synthetase (IVCS)
   3-Methylbutanoic acid + ATP + CoA => AMP + Isovaleryl-CoA + Diphosphate  (cytosol)
   Genes: BJFLDI_03514

21. MB2CFO
   FAD + 2-methylbutanoyl-CoA => FADH2 + 4 H+ + Trans-2-Methylbut-2-enoyl-CoA  (cytosol)
   Genes: BJFLDI_04238

22. Methylmalonate semialdehyde dehydrogenase (MMSAD1), EC 1.2.1.27
   2-Methyl-3-oxopropanoate + CoA + NAD+ => CO2 + NADH + Propanoyl-CoA  (cytosol)

23. L-threonine deaminase (THRD_L), EC 4.3.1.19
   L-Threonine => 2-Oxobutanoate + Ammonium  (cytosol)
   Genes: BJFLDI_00458 or BJFLDI_01144

24. Isoleucine biosynthesi step i (ilvg)
   2-Oxobutanoate + Hydroxy ethyl Thiamin diphosphate => (S)-2-Aceto-2-hydroxybutanoate + Thiamine diphosphate  (cytosol)
   Genes: BJFLDI_00617 or BJFLDI_03643

Genes: BJFLDI_03729, BJFLDI_03050, BJFLDI_00617, BJFLDI_03643, BJFLDI_00616, BJFLDI_00086, BJFLDI_01205, BJFLDI_03947, BJFLDI_05632, BJFLDI_04528, BJFLDI_00871, BJFLDI_02771, BJFLDI_00872, BJFLDI_00874, BJFLDI_00610, BJFLDI_04711, BJFLDI_03514, BJFLDI_00615, BJFLDI_04238, BJFLDI_00458, BJFLDI_01144, BJFLDI_03516, BJFLDI_00461